One subsystem of Lactobacillus acetotolerans strain UBA4970 (Tjmoutinho/Lactobacillus), a genome-scale metabolic model of Lactobacillus acetotolerans: 6 reactions and 6 genes.
The model file names no subsystems; reactions are grouped by the subsystem or pathway that their identifiers have in BiGG, VMH, KEGG or MetaCyc, so a group may be only a fragment of its pathway.

1. D-xylose aldose-ketose-isomerase, EC 5.3.1.5
   Xylose <=> D-Lyxulose  (cytosol)
   Genes: 1600_._13_._peg_._912

2. UTP:alpha-D-glucose-1-phosphate uridylyltransferase, EC 2.7.7.9
   UTP + Glucose-1-phosphate <=> PPi + UDP-glucose  (cytosol)
   Genes: 1600_._13_._peg_._1112

3. rxn05122, EC 3.2.1.67
   H2O + Digalacturonate <=> 2 D-Galacturonate  (cytosol)
   Genes: 1600_._13_._peg_._1403

4. L-Arabitol:NADP+ 1-oxidoreductase, EC 1.1.1.21
   NADP + L-Lyxitol <=> NADPH + H+ + L-Arabinose  (cytosol)
   Genes: 1600_._13_._peg_._921

5. L-Arabinose aldose-ketose-isomerase, EC 5.3.1.4
   L-Arabinose <=> L-Ribulose  (cytosol)
   Genes: 1600_._13_._peg_._1042

6. L-xylulose 1-phosphate glycolaldehyde-lyase (glycerone-phosphate-forming), EC 4.1.2.19
   L-Xylulose 1-phosphate <=> Glycerone-phosphate + Glycolaldehyde  (cytosol)
   Genes: 1600_._13_._peg_._701

Subsystem: Pentose and glucuronate interconversions